Metabolic pathways - Mizuhopecten yessoensis (Yesso scallop) (part 11 of 11)
KEGG pathway myi01100
Organism: Mizuhopecten yessoensis (Yesso scallop) (Eukaryotes > Animals > other Protostomes > Mollusks)
Genes are placed on KEGG's reference pathway by orthology. The organism may not use every step.

[Further reactions]
- CMP-2-aminoethylphosphonate <=> Diacylglyceryl-2-aminoethylphosphonate. CMP-2-aminoethylphosphonate + 1,2-Diacyl-sn-glycerol <=> CMP + Diacylglyceryl-2-aminoethylphosphonate (R04920, EC 2.7.8.1). Catalysed by ethanolaminephosphotransferase: 110454549; choline/ethanolamine phosphotransferase: 110453160.
- trans-3-Hydroxy-L-proline <=> 1-Pyrroline-2-carboxylate. trans-3-Hydroxy-L-proline <=> 1-Pyrroline-2-carboxylate + H2O (R04374, EC 4.2.1.77). Catalysed by trans-L-3-hydroxyproline dehydratase: 110457033, 110457034, 110457035, 110457044.
- O-1-Alk-1-enyl-2-acyl-sn-glycero-3-phosphoethanolamine <=> 1-Alkyl-2-acylglycerophosphoethanolamine. 1-Alkyl-2-acylglycerophosphoethanolamine + 2 Ferrocytochrome b5 + Oxygen + 2 H+ <=> O-1-Alk-1-enyl-2-acyl-sn-glycero-3-phosphoethanolamine + 2 Ferricytochrome b5 + 2 H2O (R04571, EC 1.14.19.77). Catalysed by plasmanylethanolamine desaturase: 110464778.
- O-1-Alk-1-enyl-2-acyl-sn-glycero-3-phosphoethanolamine <=> 1-Alkenyl-2-acylglycerol. O-1-Alk-1-enyl-2-acyl-sn-glycero-3-phosphoethanolamine + CMP <=> 1-Alkenyl-2-acylglycerol + CDP-ethanolamine (R07384, EC 2.7.8.1). Catalysed by ethanolaminephosphotransferase: 110454549; choline/ethanolamine phosphotransferase: 110453160.
- O-1-Alk-1-enyl-2-acyl-sn-glycero-3-phosphoethanolamine <=> 2-Acyl-1-(1-alkenyl)-sn-glycero-3-phosphate. O-1-Alk-1-enyl-2-acyl-sn-glycero-3-phosphoethanolamine + H2O <=> 2-Acyl-1-(1-alkenyl)-sn-glycero-3-phosphate + Ethanolamine (R07385, EC 3.1.4.4). Catalysed by phospholipase D1/2: 110454166; phospholipase D3/4: 110446465.
- Phosphatidylinositol-3,4,5-trisphosphate <=> 1-Phosphatidyl-D-myo-inositol 4,5-bisphosphate. Phosphatidylinositol-3,4,5-trisphosphate + H2O <=> 1-Phosphatidyl-D-myo-inositol 4,5-bisphosphate + Orthophosphate (R04513, EC 3.1.3.67). Catalysed by phosphatidylinositol-3,4,5-trisphosphate 3-phosphatase and dual-specificity protein phosphatase PTEN: 110464227.
- Phosphatidylinositol-3,4,5-trisphosphate <=> 1-Phosphatidyl-D-myo-inositol 4,5-bisphosphate. ATP + 1-Phosphatidyl-D-myo-inositol 4,5-bisphosphate <=> ADP + Phosphatidylinositol-3,4,5-trisphosphate (R04545, EC 2.7.1.153). Catalysed by phosphatidylinositol-4,5-bisphosphate 3-kinase catalytic subunit alpha/beta/delta: 110446142, 110459779.
- D-Galactosyl-N-acetyl-D-galactosaminyl-(N-acetylneuraminyl)-D-galactosyl-D-glucosylceramide <=> N-Acetyl-D-galactosaminyl-(N-acetylneuraminyl)-D-galactosyl-D-glucosylceramide. D-Galactosyl-N-acetyl-D-galactosaminyl-(N-acetylneuraminyl)-D-galactosyl-D-glucosylceramide + H2O <=> N-Acetyl-D-galactosaminyl-(N-acetylneuraminyl)-D-galactosyl-D-glucosylceramide + D-Galactose (R04633, EC 3.2.1.23). Catalysed by beta-galactosidase: 110454017, 110454023, 110454035.
- N-Acetyl-D-galactosaminyl-(N-acetylneuraminyl)-D-galactosyl-D-glucosylceramide <=> GM3. N-Acetyl-D-galactosaminyl-(N-acetylneuraminyl)-D-galactosyl-D-glucosylceramide + H2O <=> GM3 + N-Acetyl-D-galactosamine (R04586, EC 3.2.1.52). Catalysed by hexosaminidase: 110445287, 110445288, 110446327, 110447083, 110447823, 110451484, 110451485, 110457488, 110457498, 110460050, 110460862, 110462277, 110464940.
- 5-Hydroxyindoleacetaldehyde <=> 5-Hydroxyindoleacetate. 5-Hydroxyindoleacetaldehyde + NAD+ + H2O <=> 5-Hydroxyindoleacetate + H+ + NADH (R04903, EC 1.2.1.3). Catalysed by aldehyde dehydrogenase (NAD+): 110442994, 110445647, 110454302, 110458028, 110458317; aldehyde dehydrogenase family 9 member A1: 110463364; aldehyde dehydrogenase family 7 member A1: 110455019.
- 5-Hydroxykynurenamine <=> 4,6-Dihydroxyquinoline. 5-Hydroxykynurenamine + H2O + Oxygen <=> 4,6-Dihydroxyquinoline + Ammonia + Hydrogen peroxide + H2O (R04908, EC 1.4.3.4). Catalysed by monoamine oxidase: 110440594, 110440759, 110441471, 110452665, 110453888, 110454725, 110464211, 110464212.
- 5-Hydroxykynurenamine <=> 5-Hydroxykynurenine. 5-Hydroxykynurenamine + CO2 <=> 5-Hydroxykynurenine (R04909, EC 4.1.1.28). Catalysed by aromatic-L-amino-acid/L-tryptophan decarboxylase: 110447569, 110452668.
- Se-Methyl-L-selenocysteine <=> Methaneselenol. Se-Methyl-L-selenocysteine + H2O <=> Pyruvate + Ammonia + Methaneselenol (R09366, EC 4.4.1.1, 4.4.1.13). Catalysed by kynurenine---oxoglutarate transaminase / cysteine-S-conjugate beta-lyase / glutamine---phenylpyruvate transaminase: 110459674, 110461123; cystathionine gamma-lyase: 110442827.
- L-Selenocystathionine <=> Selenohomocysteine. L-Selenocystathionine + H2O <=> Selenohomocysteine + Ammonia + Pyruvate (R04941, EC 4.4.1.13). Catalysed by kynurenine---oxoglutarate transaminase / cysteine-S-conjugate beta-lyase / glutamine---phenylpyruvate transaminase: 110459674, 110461123.
- Selenohomocysteine <=> L-Selenomethionine. Selenohomocysteine + 5-Methyltetrahydropteroyltri-L-glutamate <=> L-Selenomethionine + Tetrahydropteroyltri-L-glutamate (R09365, EC 2.1.1.13). Catalysed by 5-methyltetrahydrofolate--homocysteine methyltransferase: 110463520.
- L-Selenomethionine <=> Methaneselenol. L-Selenomethionine + H2O <=> Methaneselenol + Ammonia + 2-Oxobutanoate (R04770, EC 4.4.1.1). Catalysed by cystathionine gamma-lyase: 110442827.
- L-Selenomethionine <=> Selenomethionyl-tRNA(Met). ATP + L-Selenomethionine + tRNA(Met) <=> AMP + Diphosphate + Selenomethionyl-tRNA(Met) (R04773, EC 6.1.1.10). Catalysed by methionyl-tRNA synthetase: 110461869, 110463589.
- D-Urobilinogen <=> Bilirubin beta-diglucuronide. Bilirubin beta-diglucuronide + 2 H2O + 3 Reduced acceptor <=> D-Urobilinogen + 2 D-Glucuronate + 3 Acceptor (R04979, EC 3.2.1.31). Catalysed by beta-glucuronidase: 110453327, 110464057.
- GA1 <=> GA2. GA1 + H2O <=> GA2 + D-Galactose (R05112, EC 3.2.1.23). Catalysed by beta-galactosidase: 110454017, 110454023, 110454035.
- GA2 <=> Lactosylceramide. GA2 + H2O <=> Lactosylceramide + N-Acetyl-D-galactosamine (R03492, EC 3.2.1.52). Catalysed by hexosaminidase: 110445287, 110445288, 110446327, 110447083, 110447823, 110451484, 110451485, 110457488, 110457498, 110460050, 110460862, 110462277, 110464940.
- trans-3-Chloroacrylic acid <=> trans-3-Chloroallyl aldehyde. trans-3-Chloroallyl aldehyde + H2O <=> trans-3-Chloroacrylic acid + 2 H+ (R05237, EC 1.2.1.3). Catalysed by aldehyde dehydrogenase (NAD+): 110442994, 110445647, 110454302, 110458028, 110458317.
- trans-3-Chloroallyl aldehyde <=> trans-3-Chloro-2-propene-1-ol. trans-3-Chloro-2-propene-1-ol + NAD+ <=> trans-3-Chloroallyl aldehyde + NADH + H+ (R05233, EC 1.1.1.1). Catalysed by S-(hydroxymethyl)glutathione dehydrogenase / alcohol dehydrogenase: 110465605.
- cis-3-Chloroacrylic acid <=> cis-3-Chloroallyl aldehyde. cis-3-Chloroallyl aldehyde + H2O <=> cis-3-Chloroacrylic acid + 2 H+ (R05238, EC 1.2.1.3). Catalysed by aldehyde dehydrogenase (NAD+): 110442994, 110445647, 110454302, 110458028, 110458317.
- cis-3-Chloroallyl aldehyde <=> cis-3-Chloro-2-propene-1-ol. cis-3-Chloro-2-propene-1-ol + NAD+ <=> cis-3-Chloroallyl aldehyde + NADH + H+ (R05234, EC 1.1.1.1). Catalysed by S-(hydroxymethyl)glutathione dehydrogenase / alcohol dehydrogenase: 110465605.
- Chloroacetic acid <=> Chloroacetaldehyde. Chloroacetaldehyde + NAD+ + H2O <=> Chloroacetic acid + NADH + H+ (R05286, EC 1.2.1.3). Catalysed by aldehyde dehydrogenase (NAD+): 110442994, 110445647, 110454302, 110458028, 110458317.
- cis-2-Chloro-4-carboxymethylenebut-2-en-1,4-olide <=> 2-Chloromaleylacetate. cis-2-Chloro-4-carboxymethylenebut-2-en-1,4-olide + H2O <=> 2-Chloromaleylacetate (R05511, EC 3.1.1.45). Catalysed by carboxymethylenebutenolidase: 110441835.
- Reduced riboflavin <=> Riboflavin. Reduced riboflavin + NADP+ <=> Riboflavin + NADPH + H+ (R05707, EC 1.5.1.30). Catalysed by biliverdin reductase / flavin reductase: 110448057.
- 1-Phosphatidyl-1D-myo-inositol 3,5-bisphosphate <=> 1-Phosphatidyl-1D-myo-inositol 3-phosphate. ATP + 1-Phosphatidyl-1D-myo-inositol 3-phosphate <=> ADP + 1-Phosphatidyl-1D-myo-inositol 3,5-bisphosphate (R05802, EC 2.7.1.150). Catalysed by 1-phosphatidylinositol-3-phosphate 5-kinase: 110449617.
- Forssman antigen <=> Globoside. H2O + Forssman antigen <=> N-Acetyl-D-galactosamine + Globoside (R05966, EC 3.2.1.49). Catalysed by alpha-N-acetylgalactosaminidase: 110454106, 110454114, 110459235, 110465170.
- Globo-H <=> Galactosylgloboside. GDP-L-fucose + Galactosylgloboside <=> GDP + Globo-H (R05968, EC 2.4.1.69). Catalysed by galactoside 2-L-fucosyltransferase 1/2: 110441722, 110443797, 110446355, 110446386, 110447282, 110447822, 110450057, 110450361, 110452484, 110452526, 110452548, 110452860, 110453471, 110455288, 110460015, 110464228, 110464242, 110464244, 110466462, 110466463, 110466972.
- L-Allothreonine <=> Glycine. L-Allothreonine <=> Glycine + Acetaldehyde (R06171, EC 4.1.2.48). Catalysed by threonine aldolase: 110463860.
- Gal-TypeIIA glycolipid <=> Type IIIH glycolipid. GDP-L-fucose + Gal-TypeIIA glycolipid <=> GDP + Type IIIH glycolipid (R06031, EC 2.4.1.69). Catalysed by galactoside 2-L-fucosyltransferase 1/2: 110441722, 110443797, 110446355, 110446386, 110447282, 110447822, 110450057, 110450361, 110452484, 110452526, 110452548, 110452860, 110453471, 110455288, 110460015, 110464228, 110464242, 110464244, 110466462, 110466463, 110466972.
- 15(S)-HPETE <=> (15S)-15-Hydroxy-5,8,11-cis-13-trans-eicosatetraenoate. 2 Glutathione + 15(S)-HPETE <=> Glutathione disulfide + (15S)-15-Hydroxy-5,8,11-cis-13-trans-eicosatetraenoate + H2O (R07035, EC 1.11.1.12). Catalysed by phospholipid-hydroperoxide glutathione peroxidase: 110445160.
- 9(10)-EpOME <=> Linoleate. Linoleate + Oxygen + NADPH + H+ <=> 9(10)-EpOME + NADP+ + H2O (R07055, EC 1.14.14.1). Catalysed by cytochrome P450 family 3 subfamily A: 110440738, 110442381, 110463252.
- 12(13)-EpOME <=> Linoleate. Linoleate + Oxygen + NADPH + H+ <=> 12(13)-EpOME + NADP+ + H2O (R07056, EC 1.14.14.1). Catalysed by cytochrome P450 family 3 subfamily A: 110440738, 110442381, 110463252.
- 1-(1-Alkenyl)-sn-glycero-3-phosphoethanolamine <=> O-1-Alk-1-enyl-2-acyl-sn-glycero-3-phosphoethanolamine. O-1-Alk-1-enyl-2-acyl-sn-glycero-3-phosphoethanolamine + H2O <=> 1-(1-Alkenyl)-sn-glycero-3-phosphoethanolamine + Carboxylate (R07379, EC 3.1.1.4). Catalysed by secretory phospholipase A2: 110441292, 110447078, 110450227, 110453547, 110456877, 110457150, 110458383, 110458577, 110467353; phospholipase B1, membrane-associated: 110455531, 110460882; cytosolic phospholipase A2: 110451342, 110452243, 110455901; calcium-independent phospholipase A2: 110446157; HRAS-like suppressor 3: 110448964, 110450514, 110451019, 110464866, 110464887, 110467424, 110467455, 110467458, 110467460.
- 1-(1-Alkenyl)-sn-glycero-3-phosphoethanolamine <=> 1-(1-Alkenyl)-sn-glycerol. 1-(1-Alkenyl)-sn-glycero-3-phosphoethanolamine + H2O <=> 1-(1-Alkenyl)-sn-glycerol + Ethanolamine phosphate (R07380, EC 3.1.4.-). Catalysed by ectonucleotide pyrophosphatase/phosphodiesterase family member 6: 110441495.
- 1-(1-Alkenyl)-sn-glycero-3-phosphoethanolamine <=> 1-(1-Alkenyl)-sn-glycero-3-phosphate. 1-(1-Alkenyl)-sn-glycero-3-phosphoethanolamine + H2O <=> 1-(1-Alkenyl)-sn-glycero-3-phosphate + Ethanolamine (R07388, EC 3.1.4.39). Catalysed by lysophospholipase D: 110442737.
- 4-Fluoromuconolactone <=> 2-Maleylacetate. 4-Fluoromuconolactone + H2O <=> 2-Maleylacetate + Hydrofluoric acid (R08121, EC 3.1.1.45). Catalysed by carboxymethylenebutenolidase: 110441835.
- 9-cis-Retinal <=> 9-cis-Retinoic acid. 9-cis-Retinal + NAD+ + H2O <=> 9-cis-Retinoic acid + NADH + H+ (R08385, EC 1.2.1.36). Catalysed by retinal dehydrogenase: 110453071, 110453099, 110453102, 110458855.
- 9-cis-Retinol <=> 9-cis-Retinal. 9-cis-Retinol + NADP+ <=> 9-cis-Retinal + NADPH + H+ (R08383, EC 1.1.1.-). Catalysed by dehydrogenase/reductase SDR family member 4: 110453415, 110453425; retinol dehydrogenase 12: 110450669, 110461358.
- N-Acetyl-D-galactosamine <=> N-Acetyl-alpha-D-galactosamine 1-phosphate. N-Acetyl-D-galactosamine + ATP <=> N-Acetyl-alpha-D-galactosamine 1-phosphate + ADP (R08967, EC 2.7.1.157). Catalysed by N-acetylgalactosamine kinase: 110451194, 110461518.
- Chlorophyll b <=> Chlorophyllide b. Chlorophyll b + H2O <=> Chlorophyllide b + Phytol (R09068, EC 3.1.1.14). Catalysed by chlorophyllase: 110462918.
- Links Long-chain acyl-CoA and CoA. Long-chain acyl-CoA + H2O <=> Long-chain fatty acid + CoA (R09450, EC 3.1.2.2). Catalysed by acyl-coenzyme A thioesterase 1/2/4: 110441742, 110441964, 110441972, 110444938, 110461867, 110466643.
- Prostaglandin F2alpha <=> Prostaglandin H2. Thioredoxin + Prostaglandin H2 <=> Thioredoxin disulfide + Prostaglandin F2alpha (R09506, EC 1.11.1.20). Catalysed by prostamide/prostaglandin F2alpha synthase: 110460228.
- FADH2 <=> FAD. FAD + NADPH + H+ <=> FADH2 + NADP+ (R09520, EC 1.5.1.30). Catalysed by biliverdin reductase / flavin reductase: 110448057.
- Phosphatidylinositol-3,4,5-trisphosphate <=> 1-Phosphatidyl-1D-myo-inositol 3,4-bisphosphate. Phosphatidylinositol-3,4,5-trisphosphate + H2O <=> 1-Phosphatidyl-1D-myo-inositol 3,4-bisphosphate + Orthophosphate (R09827, EC 3.1.3.36, 3.1.3.86). Catalysed by inositol polyphosphate 5-phosphatase INPP5B/F: 110452975; phosphatidylinositol-3,4,5-trisphosphate 5-phosphatase 2: 110463198; inositol polyphosphate 5-phosphatase INPP5E: 110447300; synaptojanin: 110442910.
- Leukotriene C4 <=> Leukotriene D4. Leukotriene C4 + H2O <=> Leukotriene D4 + L-Glutamate (R09875, EC 3.4.19.14). Catalysed by gamma-glutamyltranspeptidase / glutathione hydrolase / leukotriene-C4 hydrolase: 110441473, 110443198, 110450105, 110450110, 110464276.
- 1D-chiro-Inositol <=> 1-Keto-D-chiro-inositol. 1D-chiro-Inositol + NAD+ <=> 1-Keto-D-chiro-inositol + NADH + H+ (R09951, EC 1.1.1.369). Catalysed by myo-inositol 2-dehydrogenase / D-chiro-inositol 1-dehydrogenase: 110441088, 110458901, 110462495, 110463740.
- 2,3-Epoxymenaquinone <=> Menaquinol. 2,3-Epoxymenaquinone + Gla protein + H2O <=> Menaquinol + Gla protein precursor + CO2 + Oxygen (R09991, EC 4.1.1.90). Catalysed by vitamin K-dependent gamma-carboxylase: 110441576, 110455778, 110455786, 110467012.
- 2,3-Epoxymenaquinone <=> Menaquinone. 2,3-Epoxymenaquinone + Dithiothreitol <=> Menaquinone + Oxidized dithiothreitol + H2O (R09992, EC 1.17.4.4). Catalysed by vitamin-K-epoxide reductase (warfarin-sensitive): 110460140.
- Linamarin <=> Acetone cyanohydrin. Linamarin + H2O <=> Acetone cyanohydrin + beta-D-Glucose (R10040, EC 3.2.1.21). Catalysed by beta-glucosidase: 110451802, 110465383, 110465384.
- (2-Amino-1-hydroxyethyl)phosphonate <=> Glycine. (2-Amino-1-hydroxyethyl)phosphonate + Oxygen <=> Glycine + Orthophosphate (R10722, EC 1.13.11.78). Catalysed by 2-amino-1-hydroxyethylphosphonate dioxygenase (glycine-forming): 110460342.
- Very-long-chain (3R)-3-hydroxyacyl-CoA <=> Very-long-chain 3-oxoacyl-CoA. Very-long-chain (3R)-3-hydroxyacyl-CoA + NADP+ <=> Very-long-chain 3-oxoacyl-CoA + NADPH + H+ (R10826, EC 1.1.1.330). Catalysed by 17beta-estradiol 17-dehydrogenase / very-long-chain 3-oxoacyl-CoA reductase: 110454786.
- Very-long-chain (3R)-3-hydroxyacyl-CoA <=> Very-long-chain trans-2,3-dehydroacyl-CoA. Very-long-chain (3R)-3-hydroxyacyl-CoA <=> Very-long-chain trans-2,3-dehydroacyl-CoA + H2O (R10827, EC 4.2.1.134). Catalysed by very-long-chain (3R)-3-hydroxyacyl-CoA dehydratase: 110445680, 110458019.
- 1-Phosphatidyl-1D-myo-inositol 3,5-bisphosphate <=> 1-Phosphatidyl-1D-myo-inositol 5-phosphate. 1-Phosphatidyl-1D-myo-inositol 3,5-bisphosphate + H2O <=> 1-Phosphatidyl-1D-myo-inositol 5-phosphate + Orthophosphate (R10928, EC 3.1.3.95). Catalysed by myotubularin-related protein 1/2: 110447181; myotubularin-related protein 3/4: 110463996; myotubularin-related protein 6/7/8: 110447123; myotubularin-related protein 14: 110442084.
- 1-Phosphatidyl-1D-myo-inositol 5-phosphate <=> 1-Phosphatidyl-D-myo-inositol 4,5-bisphosphate. ATP + 1-Phosphatidyl-1D-myo-inositol 5-phosphate <=> ADP + 1-Phosphatidyl-D-myo-inositol 4,5-bisphosphate (R05803, EC 2.7.1.149). Catalysed by 1-phosphatidylinositol-5-phosphate 4-kinase: 110465928.
- (S)-2-Aminobutanoate <=> 2-Oxobutanoate. (S)-2-Aminobutanoate + 2-Oxoglutarate <=> 2-Oxobutanoate + L-Glutamate (R10991, EC 2.6.1.42). Catalysed by branched-chain amino acid aminotransferase: 110445463, 110459889.
- (S)-2-Aminobutanoate <=> 2-Oxobutanoate. L-Alanine + 2-Oxobutanoate <=> Pyruvate + (S)-2-Aminobutanoate (R10992, EC 2.6.1.44). Catalysed by alanine-glyoxylate transaminase / (R)-3-amino-2-methylpropionate-pyruvate transaminase: 110453623.
- (S)-2-Aminobutanoate <=> gamma-L-Glutamyl-L-2-aminobutyrate. ATP + L-Glutamate + (S)-2-Aminobutanoate <=> ADP + Orthophosphate + gamma-L-Glutamyl-L-2-aminobutyrate (R10993, EC 6.3.2.2). Catalysed by glutamate---cysteine ligase catalytic subunit: 110454508; glutamate---cysteine ligase regulatory subunit: 110441597.
- gamma-L-Glutamyl-L-2-aminobutyrate <=> Ophthalmate. ATP + gamma-L-Glutamyl-L-2-aminobutyrate + Glycine <=> ADP + Orthophosphate + Ophthalmate (R10994, EC 6.3.2.3). Catalysed by glutathione synthase: 110450843, 110450844, 110450861.
- Isomaltose <=> D-Glucose. Isomaltose + H2O <=> alpha-D-Glucose + D-Glucose (R01718, EC 3.2.1.10). Catalysed by sucrase-isomaltase: 110459523.
- 1-Phosphatidyl-1D-myo-inositol 3,5-bisphosphate <=> 1-Phosphatidyl-1D-myo-inositol 3-phosphate. 1-Phosphatidyl-1D-myo-inositol 3,5-bisphosphate + H2O <=> 1-Phosphatidyl-1D-myo-inositol 3-phosphate + Orthophosphate (R12124, EC 3.1.3.-). Catalysed by phosphatidylinositol 3,5-bisphosphate 5-phosphatase: 110447694.
- Polyprenol <=> Dolichol. Dolichol + NADP+ <=> Polyprenol + NADPH + H+ (R12299, EC 1.3.1.94). Catalysed by 3-oxo-5-alpha-steroid 4-dehydrogenase 3 / polyprenol reductase: 110466723.
- Dolichol <=> Dolichyl phosphate. CTP + Dolichol <=> CDP + Dolichyl phosphate (R01018, EC 2.7.1.108). Catalysed by dolichol kinase: 110460194.
- Dolichol <=> Dolichal. Dolichol + NADP+ <=> Dolichal + NADPH + H+ (R13403, EC 1.1.1.441). Catalysed by polyprenol dehydrogenase [NAD(P)H]: 110459253.
- Dolichal <=> ditrans,polycis-Polyprenal. Dolichal + NADP+ <=> ditrans,polycis-Polyprenal + NADPH + H+ (R13444, EC 1.3.1.94). Catalysed by 3-oxo-5-alpha-steroid 4-dehydrogenase 3 / polyprenol reductase: 110466723.
- C22972 <=> C22966 + Hexadecanoic acid. C22972 + H2O <=> C22966 + Hexadecanoic acid (R12687, EC 3.-.-.-). Catalysed by GPI inositol-deacylase: 110447373.
- C22966 <=> C22967. C22966 + H2O <=> C22967 + Unsaturated fatty acid (R13395, EC 3.1.1.-). Catalysed by post-GPI attachment to proteins factor 3: 110442703.
- Daidzin <=> Daidzein. Daidzin + H2O <=> Daidzein + beta-D-Glucose (R13051, EC 3.2.1.21). Catalysed by beta-glucosidase: 110451802, 110465383, 110465384.
- Polyprenol <=> ditrans,polycis-Polyprenal. Polyprenol + NAD+ <=> ditrans,polycis-Polyprenal + NADH + H+ (R13402, EC 1.1.1.441). Catalysed by polyprenol dehydrogenase [NAD(P)H]: 110459253.
- Acyl-[acyl-carrier protein] + Malonyl-[acyl-carrier protein] <=> 3-Oxoacyl-[acyl-carrier protein] + CO2 + Acyl-carrier protein (R02768, EC 2.3.1.179). Catalysed by 3-oxoacyl-[acyl-carrier-protein] synthase II: 110448151.

[Other genes on the map]
- 110454455: cytochrome b-c1 complex subunit Rieske, mitochondrial-like [K00411; EC 7.1.1.8]
- CYTB (4910454): cytochrome b [K00412]
- 110448193: cytochrome c1, heme protein, mitochondrial-like [K00413]
- 110451228: cytochrome b-c1 complex subunit 2, mitochondrial-like [K00415]
- 110452551: cytochrome b-c1 complex subunit 6, mitochondrial-like [K00416]
- 110446915: cytochrome b-c1 complex subunit 7-like [K00417]
- 110448949: acyl-CoA desaturase-like [K00507; EC 1.14.19.1]
- 110467334: stearoyl-CoA desaturase 5-like [K00507; EC 1.14.19.1]
- 110455274: D-glucuronyl C5-epimerase-like [K01793; EC 5.1.3.17]
- ATP6 (4910441): ATP synthase F0 subunit 6 [K02126]
- 110450695: ATP synthase subunit b, mitochondrial-like [K02127]
- 110446623: ATP synthase lipid-binding protein, mitochondrial-like [K02128]
- 110443210: putative ATP synthase subunit f, mitochondrial [K02130]
- 110455187: ATP synthase-coupling factor 6, mitochondrial-like [K02131]
- 110454000: ATP synthase subunit alpha, mitochondrial-like [K02132]
- 110452283: ATP synthase subunit beta, mitochondrial [K02133; EC 7.1.2.2]
- 110443582: ATP synthase subunit delta, mitochondrial-like [K02134]
- 110460979: ATP synthase subunit gamma, mitochondrial-like [K02136]
- 110454773: ATP synthase subunit O, mitochondrial-like [K02137]
- 110450566: uncharacterized protein LOC110450566 [K02138]
- 110459775: ATP synthase subunit g, mitochondrial-like [K02140]
- 110443519: V-type proton ATPase subunit H-like [K02144]
- 110462983: V-type proton ATPase catalytic subunit A [K02145; EC 7.1.2.2]
- 110453352: V-type proton ATPase subunit d-like [K02146]
- 110451701: V-type proton ATPase subunit B [K02147]
- 110441259: V-type proton ATPase subunit C 1-A-like [K02148]
- 110455734: V-type proton ATPase subunit D-like [K02149]
- 110464086: V-type proton ATPase subunit E-like [K02150]
- 110446620: V-type proton ATPase subunit F-like [K02151]
- 110442459: V-type proton ATPase subunit G 1-like [K02152]
- 110448612: V-type proton ATPase 116 kDa subunit a-like isoform X1 [K02154]
- 110460346: V-type proton ATPase 116 kDa subunit a-like isoform X1 [K02154]
- 110447144: V-type proton ATPase 16 kDa proteolipid subunit [K02155]
- COX1 (4910443): cytochrome c oxidase subunit I [K02256; EC 7.1.1.9]
- 110447392: cytochrome c oxidase assembly protein COX11, mitochondrial-like [K02258]
- COX3 (4910436): cytochrome c oxidase subunit III [K02262]
- 110453644: cytochrome c oxidase subunit 4 isoform 1, mitochondrial-like [K02263]
- 110453108: cytochrome c oxidase subunit 5A, mitochondrial-like isoform X1 [K02264]
- 110443349: uncharacterized protein LOC110443349 [K02265]
- 110458541: uncharacterized protein LOC110458541 [K02266]
- 110447517: cytochrome c oxidase subunit 6B-like [K02267]
- 110466473: fucose mutarotase-like [K02431; EC 5.1.3.29]
- 110458654: glucosamine-6-phosphate isomerase 1-like [K02564; EC 3.5.99.6]
- 110448531: bifunctional heparan sulfate N-deacetylase/N-sulfotransferase-like [K02577; EC 3.5.1.-, 2.8.2.8]
- 110440514: acetyl-coenzyme A transporter 1-like [K03372; EC 2.3.1.-]
- 110440415: V-type proton ATPase 21 kDa proteolipid subunit-like [K03661]
- 110463780: V-type proton ATPase subunit S1-like [K03662]
- 110463105: probable NADH dehydrogenase [K03885; EC 1.6.5.9]
- 110445591: NADH dehydrogenase [ubiquinone] iron-sulfur protein 4, mitochondrial-like [K03937]
- 110466944: NADH dehydrogenase [ubiquinone] iron-sulfur protein 6, mitochondrial-like [K03939]
- 110465512: uncharacterized protein LOC110465512 [K03944]
- 110466235: NADH dehydrogenase [ubiquinone] 1 alpha subcomplex subunit 2-like [K03946]
- 110441302: NADH dehydrogenase [ubiquinone] 1 alpha subcomplex subunit 5-like [K03949]
- 110453923: NADH dehydrogenase [ubiquinone] 1 alpha subcomplex subunit 6-like [K03950]
- 110466628: NADH dehydrogenase [ubiquinone] 1 alpha subcomplex subunit 7-like [K03951]
- 110451085: NADH dehydrogenase [ubiquinone] 1 alpha subcomplex subunit 8-like [K03952]
- 110445492: NADH dehydrogenase [ubiquinone] 1 alpha subcomplex subunit 9, mitochondrial-like [K03953]
- 110465161: NADH dehydrogenase [ubiquinone] 1 alpha subcomplex subunit 10, mitochondrial-like [K03954]
- 110453893: acyl carrier protein, mitochondrial-like isoform X1 [K03955]
- 110442799: uncharacterized protein LOC110442799 [K03956]
- 110458277: NADH dehydrogenase [ubiquinone] 1 beta subcomplex subunit 2, mitochondrial-like [K03958]
- 110458741: uncharacterized protein LOC110458741 [K03959]
- 110458853: NADH dehydrogenase [ubiquinone] 1 beta subcomplex subunit 5, mitochondrial-like [K03961]
- 110465487: uncharacterized protein LOC110465487 [K03962]
- 110463288: NADH dehydrogenase [ubiquinone] 1 beta subcomplex subunit 7-like [K03963]
- 110467287: NADH dehydrogenase [ubiquinone] 1 beta subcomplex subunit 8, mitochondrial-like [K03964]
- 110451115: NADH dehydrogenase [ubiquinone] 1 beta subcomplex subunit 9-like [K03965]
- 110453010: NADH dehydrogenase [ubiquinone] 1 beta subcomplex subunit 10-like [K03966]
- 110441782: glycosylphosphatidylinositol anchor attachment 1 protein-like [K05289]
- 110451141: GPI-anchor transamidase-like [K05290]
- 110442249: GPI transamidase component PIG-S-like [K05291]
- 110443238: GPI transamidase component PIG-T-like [K05292]
- 110463596: phosphatidylinositol glycan anchor biosynthesis class U protein-like [K05293]
- 110460020: mannan polymerase II complex anp1 subunit-like [K05533; EC 2.4.1.-]
- 110463207: cytochrome c-like [K08738]
- 110459807: carbohydrate sulfotransferase 8-like isoform X1 [K09672; EC 2.8.2.-]
- 110452299: carbohydrate sulfotransferase 11-like [K09673; EC 2.8.2.-]
- 110455351: carbohydrate sulfotransferase 9-like [K09673; EC 2.8.2.-]
- 110457961: carbohydrate sulfotransferase 11-like [K09673; EC 2.8.2.-]
- 110448860: NADH dehydrogenase [ubiquinone] 1 beta subcomplex subunit 11, mitochondrial-like [K11351]
- 110456275: NADH dehydrogenase [ubiquinone] 1 alpha subcomplex subunit 12-like [K11352]
- 110453098: NADH dehydrogenase [ubiquinone] 1 alpha subcomplex subunit 13-like [K11353]
- 110457658: pyruvate dehydrogenase protein X component-like [K13997]
- 110450166: aromatic-L-amino-acid decarboxylase-like [K22329; EC 4.1.1.25]

[Modules complete in this genome]
- Serine biosynthesis, glycerate-3P => serine (M00020)
- GABA (gamma-Aminobutyrate) shunt (M00027)
- C10-C20 isoprenoid biosynthesis, non-plant eukaryotes (M00367)
- Methionine degradation (M00035)
- Ubiquinone biosynthesis, eukaryotes, 4-hydroxybenzoate + polyprenyl-PP => ubiquinone (M00128)
- Pyrimidine degradation, uracil => beta-alanine, thymine => 3-aminoisobutanoate (M00046)
- De novo purine biosynthesis, PRPP + glutamine => IMP (M00048)
- Adenine ribonucleotide biosynthesis, IMP => ADP,ATP (M00049)
- Guanine ribonucleotide biosynthesis, IMP => GDP,GTP (M00050)
- Pyrimidine ribonucleotide biosynthesis, UMP => UDP/UTP,CDP/CTP (M00052)
- Inositol phosphate metabolism, PI=> PIP2 => Ins(1,4,5)P3 => Ins(1,3,4,5)P4 (M00130)
- Inositol phosphate metabolism, Ins(1,3,4,5)P4 => Ins(1,3,4)P3 => myo-inositol (M00131)
- Inositol phosphate metabolism, Ins(1,3,4)P3 => phytate (M00132)
- Polyamine biosynthesis, arginine => ornithine => putrescine (M00134)
- Lysine degradation, lysine => saccharopine => acetoacetyl-CoA (M00032)
- Deoxyribonucleotide biosynthesis, ADP/GDP/CDP/UDP => dATP/dGTP/dCTP/dUTP (M00053)
- Methionine salvage pathway (M00034)
- Leucine degradation, leucine => acetoacetate + acetyl-CoA (M00036)
- beta-Oxidation, acyl-CoA synthesis (M00086)
- GABA biosynthesis, eukaryotes, putrescine => GABA (M00135)
- C1-unit interconversion, eukaryotes (M00141)
- NADH:ubiquinone oxidoreductase, mitochondria (M00142)
- Glycosaminoglycan biosynthesis, linkage tetrasaccharide (M00057)
- Glycosaminoglycan biosynthesis, chondroitin sulfate backbone (M00058)
- Glycosaminoglycan biosynthesis, heparan sulfate backbone (M00059)
- Cysteine biosynthesis, homocysteine + serine => cysteine (M00338)
- Tryptophan metabolism, tryptophan => kynurenine => 2-aminomuconate (M00038)
- Catecholamine biosynthesis, tyrosine => dopamine => noradrenaline => adrenaline (M00042)
- Tyrosine degradation, tyrosine => homogentisate (M00044)
- Histidine degradation, histidine => N-formiminoglutamate => glutamate (M00045)
- Succinate dehydrogenase (ubiquinone) (M00148)
- Citrate cycle, first carbon oxidation, oxaloacetate => 2-oxoglutarate (M00010)
- Citrate cycle, second carbon oxidation, 2-oxoglutarate => oxaloacetate (M00011)
- Glycolysis, core module involving three-carbon compounds (M00002)
- Gluconeogenesis, oxaloacetate => fructose-6P (M00003)
- Pentose phosphate pathway (Pentose phosphate cycle) (M00004)
- PRPP biosynthesis, ribose-5P => PRPP (M00005)
- Pentose phosphate pathway, oxidative phase, glucose-6P => ribulose-5P (M00006)
- Glycolysis (Embden-Meyerhof pathway), glucose => pyruvate (M00001)
- Glutathione biosynthesis, glutamate => glutathione (M00118)
- Fatty acid elongation in endoplasmic reticulum (M00415)
- Pentose phosphate pathway, non-oxidative phase, fructose-6P => ribose-5P (M00007)
- Citrate cycle (TCA cycle, Krebs cycle) (M00009)
- Glucuronate pathway (uronate pathway) (M00014)
- Coenzyme A biosynthesis, pantothenate => CoA (M00120)
- C5 isoprenoid biosynthesis, mevalonate pathway (M00095)
- Acylglycerol degradation (M00098)
- Sphingosine biosynthesis (M00099)
- Sphingosine degradation (M00100)
- Propanoyl-CoA metabolism, propanoyl-CoA => succinyl-CoA (M00741)
- Purine degradation, xanthine => urea (M00546)
- Cytochrome bc1 complex respiratory unit (M00151)
- UDP-Glc biosynthesis, Glc => UDP-Glc (M00549)
- Betaine biosynthesis, choline => betaine (M00555)
- Glycine cleavage system (M00621)
- N-glycan precursor trimming (M00073)
- Chondroitin sulfate degradation (M00077)
- Keratan sulfate degradation (M00079)
- Fatty acid biosynthesis, initiation (M00082)
- Fatty acid biosynthesis, elongation (M00083)
- Pyruvate oxidation, pyruvate => acetyl-CoA (M00307)
- Fatty acid elongation in mitochondria (M00085)
- beta-Oxidation (M00087)
- Triacylglycerol biosynthesis (M00089)
- Phosphatidylcholine (PC) biosynthesis, choline => PC (M00090)
- Phosphatidylcholine (PC) biosynthesis, PE => PC (M00091)
- Phosphatidylethanolamine (PE) biosynthesis, ethanolamine => PE (M00092)
- Ceramide biosynthesis (M00094)
- beta-Oxidation, peroxisome, VLCFA (M00861)
- Heme biosynthesis, animals and fungi, glycine => heme (M00868)
- Tetrahydrobiopterin biosynthesis, GTP => BH4 (M00842)
- Glycogen degradation, glycogen => glucose-6P (M00855)
- Glycogen biosynthesis, glucose-1P => glycogen/starch (M00854)
- Lipoic acid biosynthesis, eukaryotes, octanoyl-ACP => dihydrolipoyl-H (M00882)
- Lipoic acid biosynthesis, animals and bacteria, octanoyl-ACP => dihydrolipoyl-H => dihydrolipoyl-E2 (M00883)
- Molybdenum cofactor biosynthesis, GTP => molybdenum cofactor (M00880)
- UDP-GlcNAc biosynthesis, eukaryotes, Fru-6P => UDP-GlcNAc (M00892)
- O-glycan biosynthesis, mannose type (core M3) (M00872)
- Pyrimidine deoxyribonucleotide biosynthesis, UDP => dTTP (M00938)
- Proline degradation, proline => glutamate (M00970)
- Proline metabolism (M00972)
- Guanine ribonucleotide degradation, GMP => Urate (M00959)
- Adenine ribonucleotide degradation, AMP => Urate (M00958)
- NAD biosynthesis, tryptophan => quinolinate => NAD (M00912)
- Pyridoxal phosphate biosynthesis, R5P + glyceraldehyde-3P + glutamine => pyridoxal-P (M00916)
- GDP-L-Fuc biosynthesis, GDP-Man => GDP-L-Fuc (M01016)
- GPI-anchor remodeling (M00983)
- UDP-GlcNAc biosynthesis, GlcNAc => UDP-GlcNAc (M01003)
- GDP-Man biosynthesis, Man => GDP-Man (M01015)
- GDP-L-Fuc biosynthesis, L-Fuc => GDP-L-Fuc (M01001)
- GDP-Man biosynthesis, Fru-6P => GDP-Man (M01000)

[Related pathways]
- Glycolysis / Gluconeogenesis; Citrate cycle (TCA cycle); Pentose phosphate pathway; Pentose and glucuronate interconversions; Fructose and mannose metabolism; Galactose metabolism; Ascorbate and aldarate metabolism; Fatty acid biosynthesis; Fatty acid elongation; Fatty acid degradation; Steroid biosynthesis; Ubiquinone and other terpenoid-quinone biosynthesis; Oxidative phosphorylation; Arginine biosynthesis; Purine metabolism; Caffeine metabolism; Pyrimidine metabolism; Alanine, aspartate and glutamate metabolism; Glycine, serine and threonine metabolism; Cysteine and methionine metabolism; Valine, leucine and isoleucine degradation; Valine, leucine and isoleucine biosynthesis; Lysine biosynthesis; Lysine degradation; Arginine and proline metabolism; Histidine metabolism; Tyrosine metabolism; Phenylalanine metabolism; Tryptophan metabolism; Phenylalanine, tyrosine and tryptophan biosynthesis; beta-Alanine metabolism; Taurine and hypotaurine metabolism; Phosphonate and phosphinate metabolism; Selenocompound metabolism; D-Amino acid metabolism; Glutathione metabolism; Starch and sucrose metabolism; N-Glycan biosynthesis; Other glycan degradation; Mucin type O-glycan biosynthesis; Various types of N-glycan biosynthesis; Other types of O-glycan biosynthesis; Mannose type O-glycan biosynthesis; Amino sugar and nucleotide sugar metabolism; Glycosaminoglycan degradation; Glycosaminoglycan biosynthesis - chondroitin sulfate / dermatan sulfate; Glycosaminoglycan biosynthesis - keratan sulfate; Glycosaminoglycan biosynthesis - heparan sulfate / heparin; Glycerolipid metabolism; Inositol phosphate metabolism; Glycosylphosphatidylinositol (GPI)-anchor biosynthesis; Glycerophospholipid metabolism; Ether lipid metabolism; Arachidonic acid metabolism; Linoleic acid metabolism; alpha-Linolenic acid metabolism; Sphingolipid metabolism; Glycosphingolipid biosynthesis - lacto and neolacto series; Glycosphingolipid biosynthesis - globo and isoglobo series; Glycosphingolipid biosynthesis - ganglio series; Pyruvate metabolism; Glyoxylate and dicarboxylate metabolism; Propanoate metabolism; Butanoate metabolism; One carbon pool by folate; Thiamine metabolism; Riboflavin metabolism; Vitamin B6 metabolism; Nicotinate and nicotinamide metabolism; Pantothenate and CoA biosynthesis; Biotin metabolism; Lipoic acid metabolism; Folate biosynthesis; Retinol metabolism; Porphyrin metabolism; Terpenoid backbone biosynthesis; Nitrogen metabolism; Sulfur metabolism; Metabolism of xenobiotics by cytochrome P450; Drug metabolism - cytochrome P450; Drug metabolism - other enzymes; Biosynthesis of unsaturated fatty acids
